One subsystem of Lactobacillus coryniformis subsp coryniformis KCTC 3167 (ModelSEED/AGORA2_models), a genome-scale metabolic model of Loigolactobacillus coryniformis: 10 reactions and 29 genes.
The model file names no subsystems; reactions are grouped by the subsystem or pathway that their identifiers have in BiGG, VMH, KEGG or MetaCyc, so a group may be only a fragment of its pathway.

- Acetate + ATP <-> Acetyl phosphate + ADP in the cytoplasm. acetate kinase (EC 2.7.2.1), encoded by LACCS_RS0105835 or LACCS_RS0105035 or LACCS_RS0102045.
- Acetyl-CoA + hydrogenphosphate <-> Acetyl phosphate + Coenzyme A in the cytoplasm. phosphotransacetylase (EC 2.3.1.8), encoded by LACCS_RS0101900.
- Ethanol + Nicotinamide adenine dinucleotide <-> Acetaldehyde + proton + Nicotinamide adenine dinucleotide - reduced in the cytoplasm. alcohol dehydrogenase (ethanol) (EC 1.1.1.1, 1.1.1.71), encoded by LACCS_RS0113825 or LACCS_RS0107225 or LACCS_RS0101935 or LACCS_RS0113820 or LACCS_RS14775 or LACCS_RS0112955.
- Acetaldehyde + Coenzyme A + Nicotinamide adenine dinucleotide <-> Acetyl-CoA + proton + Nicotinamide adenine dinucleotide - reduced in the cytoplasm. acetaldehyde dehydrogenase (acetylating) (EC 1.2.1.10), encoded by LACCS_RS0107225.
- Acetyl-CoA + Carboxybiotin-carboxyl-carrier protein -> Holocarboxylase (biotin covalent bound to Lys residue of apoC) + Malonyl-CoA in the cytoplasm. Acetyl-CoA:carbon-dioxide ligase (ADP-forming) (EC 6.4.1.2), encoded by (LACCS_RS0110645 or LACCS_RS0102110) and (LACCS_RS0102115 or LACCS_RS0110650).
- 2 Ferricytochrome c + D-lactate -> 2 Ferrocytochrome C + 2 proton + Pyruvate in the cytoplasm. D-Lactate dehydrogenase irreversible (EC 1.1.2.4, 1.1.2.5), encoded by LACCS_RS0105475 or LACCS_RS0104405 or LACCS_RS0106930.
- D-lactate + Nicotinamide adenine dinucleotide <-> proton + Nicotinamide adenine dinucleotide - reduced + Pyruvate in the cytoplasm. D-Lactate Dehydrogenase (EC 1.1.1.28), encoded by LACCS_RS0106930 or LACCS_RS0104405 or LACCS_RS0105475.
- Coenzyme A + Pyruvate -> Acetyl-CoA + Formate in the cytoplasm. pyruvate formate lyase (EC 2.3.1.54), encoded by LACCS_RS0103720 or LACCS_RS0111285 or LACCS_RS0111295 or LACCS_RS0103715.
- 2 Ferricytochrome c + L-lactate -> 2 Ferrocytochrome C + 2 proton + Pyruvate in the cytoplasm. L-Lactate dehydrogenase, irreversible, encoded by LACCS_RS0101555 or LACCS_RS0100230.
- proton + Oxaloacetate -> Carbon dioxide + Pyruvate in the cytoplasm. Oxaloacetate Decarboxylase (EC 1.1.1.38, 1.1.1.40, 4.1.1.-, 4.1.1.3), encoded by LACCS_RS0100830 or LACCS_RS0112620 or LACCS_RS0112605 or LACCS_RS0100815 or LACCS_RS0112610 or LACCS_RS0100820.

Subsystem: Pyruvate metabolism